A KEGG organism pathway
Organism: Corynebacterium pseudotuberculosis C231 (Prokaryotes > Bacteria > Actinomycetota > Corynebacterium)
Projected from a reference pathway through KEGG orthologs, so not all of it need apply to this organism.

Reactions
* Nitrite => Nitric oxide. Nitric oxide + H2O + Ferricytochrome c <=> Nitrite + Ferrocytochrome c + H+ (R00783, EC 1.7.2.1). Catalysed by nitrite reductase (NO-forming): CPC231_02820.
* Nitrite => Nitric oxide. Nitric oxide + H2O + Oxidized azurin <=> Nitrite + Reduced azurin + H+ (R00785, EC 1.7.2.1). Catalysed by nitrite reductase (NO-forming): CPC231_02820.
* Nitric oxide => Nitrous oxide. 2 Nitric oxide + 2 Ferrocytochrome c + 2 H+ <=> Nitrous oxide + 2 Ferricytochrome c + H2O (R00294, EC 1.7.2.5). Catalysed by nitric oxide reductase subunit B: CPC231_00655.
* Nitrite => Ammonia. Ammonia + 2 H2O + 6 Ferricytochrome c <=> Nitrite + 6 Ferrocytochrome c + 6 H+ (R05712, EC 1.7.2.2). Catalysed by nitrite reductase (cytochrome c-552): CPC231_09345; cytochrome c nitrite reductase small subunit: nrfH (CPC231_09350).

The pathway described above: Nitrogen cycle - Corynebacterium pseudotuberculosis C231
KEGG pathway cpq01310
Class: Pathway map
